Aflatoxin biosynthesis in Mycobacterium tuberculosis UT205
Subsystem of Path2Models BMID000000142396, a genome-scale metabolic model of Mycobacterium tuberculosis UT205. It holds 1 reaction and 3 genes.
The model assigns no subsystems; reactions are grouped by the KEGG pathway of their KEGG reaction, so a group may be only a fragment of its pathway. Arrows are two-way because the pipeline did not curate directions.

reaction | equation | compartment | EC | gene rule | PMID
MNXR358_i: Acetyl-CoA:carbon-dioxide ligase (ADP-forming) | H(+) + malonyl-CoA(5-) + ADP + phosphate <-> acetyl-CoA(4-) + ATP + bicarbonate | intracellular | 6.4.1.2 | UDA_0904c or UDA_2501c or UDA_3285 | -

Genes: UDA_0904c, UDA_2501c, UDA_3285